Path2Models BMID000000141654: Biosynthesis of vancomycin group antibiotics
Organism: Bacteroides helcogenes (strain ATCC 35417 / DSM 20613 / JCM 6297 / P 36-108)
1 reaction and 3 genes.
The model assigns no subsystems; reactions are grouped by the KEGG pathway of their KEGG reaction, so a group may be only a fragment of its pathway. Arrows are two-way because the pipeline did not curate directions.

1. dTDPglucose 4,6-hydro-lyase (MNXR5009_i), EC 4.2.1.46
   H2O + dTDP-4-dehydro-6-deoxy-alpha-D-glucose ⇌ dTDP-alpha-D-glucose  (intracellular)
   Genes: Bache_2511 or Bache_3268 or MetaCyc_GHID_3349_MONOMER